Pathway: Biosynthesis of cofactors - Anolis carolinensis (green anole)
KEGG pathway acs01240
Organism: Anolis carolinensis (green anole) (Eukaryotes > Animals > Reptiles > Squamata)
The steps and any description are KEGG's general ones. This genome's genes are matched to them by orthology.
Class: Pathway map

## Heme biosynthesis, animals and fungi, glycine => heme (module M00868, complete in this genome)
(1) Glycine => 5-Aminolevulinate. Succinyl-CoA + Glycine <=> 5-Aminolevulinate + CoA + CO2 (R00830, EC 2.3.1.37). Catalysed by 5-aminolevulinate synthase: alas2 (100567696), alas1 (100567706).
(2) 5-Aminolevulinate => Porphobilinogen. 2 5-Aminolevulinate <=> Porphobilinogen + 2 H2O (R00036, EC 4.2.1.24). Catalysed by porphobilinogen synthase: alad (100560889).
(3) Porphobilinogen => Hydroxymethylbilane. 4 Porphobilinogen + H2O <=> Hydroxymethylbilane + 4 Ammonia (R00084, EC 2.5.1.61). Catalysed by hydroxymethylbilane synthase: hmbs (100563965).
(4) Hydroxymethylbilane => Uroporphyrinogen III. Hydroxymethylbilane <=> Uroporphyrinogen III + H2O (R03165, EC 4.2.1.75). Catalysed by uroporphyrinogen-III synthase: uros (100559451).
(5) Uroporphyrinogen III => Coproporphyrinogen III. Uroporphyrinogen III <=> Coproporphyrinogen III + 4 CO2 (R03197, EC 4.1.1.37). Catalysed by uroporphyrinogen decarboxylase: urod (100559063).
(6) Coproporphyrinogen III => Protoporphyrinogen IX. Coproporphyrinogen III + Oxygen <=> Protoporphyrinogen IX + 2 CO2 + 2 H2O (R03220, EC 1.3.3.3). Catalysed by coproporphyrinogen III oxidase: cpox (100565041).
(7) Protoporphyrinogen IX => Protoporphyrin. Protoporphyrinogen IX + 3 Oxygen <=> Protoporphyrin + 3 Hydrogen peroxide (R03222, EC 1.3.3.4). Catalysed by protoporphyrinogen/coproporphyrinogen III oxidase: ppox (100558507).
(8) Protoporphyrin => Heme. Protoporphyrin + Fe2+ <=> Heme + 2 H+ (R00310, EC 4.98.1.1). Catalysed by protoporphyrin/coproporphyrin ferrochelatase: fech (100556005).

## NAD biosynthesis, tryptophan => quinolinate => NAD (module M00912, complete in this genome)
(1) L-Tryptophan => L-Formylkynurenine. L-Tryptophan + Oxygen <=> L-Formylkynurenine (R00678, EC 1.13.11.11, 1.13.11.52). Catalysed by tryptophan 2,3-dioxygenase: tdo2 (100551544); indoleamine 2,3-dioxygenase: ido2 (100560005).
(2) L-Formylkynurenine => L-Kynurenine. L-Formylkynurenine + H2O <=> Formate + L-Kynurenine (R01959, EC 3.5.1.9). Catalysed by arylformamidase: afmid (100564970).
(3) L-Kynurenine => 3-Hydroxy-L-kynurenine. L-Kynurenine + Oxygen + NADPH + H+ <=> 3-Hydroxy-L-kynurenine + NADP+ + H2O (R01960, EC 1.14.13.9). Catalysed by kynurenine 3-monooxygenase: kmo (100564089).
(4) 3-Hydroxy-L-kynurenine => 3-Hydroxyanthranilate. 3-Hydroxy-L-kynurenine + H2O <=> 3-Hydroxyanthranilate + L-Alanine (R02668, EC 3.7.1.3). Catalysed by kynureninase: kynu (100568223).
(5) 3-Hydroxyanthranilate => 2-Amino-3-carboxymuconate semialdehyde. 3-Hydroxyanthranilate + Oxygen <=> 2-Amino-3-carboxymuconate semialdehyde (R02665, EC 1.13.11.6). Catalysed by 3-hydroxyanthranilate 3,4-dioxygenase: haao (100552208).
(6) 2-Amino-3-carboxymuconate semialdehyde => Quinolinate. Quinolinate + H2O <=> 2-Amino-3-carboxymuconate semialdehyde (R04293). Non-enzymatic.
(7) Quinolinate => Nicotinate D-ribonucleotide. Nicotinate D-ribonucleotide + Diphosphate + CO2 <=> Quinolinate + 5-Phospho-alpha-D-ribose 1-diphosphate (R03348, EC 2.4.2.19). Catalysed by nicotinate-nucleotide pyrophosphorylase (carboxylating): qprt (100558968).
(8) Nicotinate D-ribonucleotide => Deamino-NAD+. ATP + Nicotinate D-ribonucleotide <=> Diphosphate + Deamino-NAD+ (R03005, EC 2.7.7.1, 2.7.7.18). Catalysed by nicotinamide mononucleotide adenylyltransferase: nmnat2 (100558948), nmnat3 (103277529).
(9) Deamino-NAD+ => NAD+. ATP + Deamino-NAD+ + L-Glutamine + H2O <=> AMP + Diphosphate + NAD+ + L-Glutamate (R00257, EC 6.3.5.1). Catalysed by NAD+ synthase (glutamine-hydrolysing): nadsyn1 (100565614).

## Adenine ribonucleotide biosynthesis, IMP => ADP,ATP (module M00049, complete in this genome)
(1) IMP => N6-(1,2-Dicarboxyethyl)-AMP. GTP + IMP + L-Aspartate <=> GDP + Orthophosphate + N6-(1,2-Dicarboxyethyl)-AMP (R01135, EC 6.3.4.4). Catalysed by adenylosuccinate synthase: adss2 (100554309), adss1 (100556092).
(2) N6-(1,2-Dicarboxyethyl)-AMP => AMP. N6-(1,2-Dicarboxyethyl)-AMP <=> Fumarate + AMP (R01083, EC 4.3.2.2). Catalysed by adenylosuccinate lyase: adsl (100555996).
(3) AMP => ADP. ATP + AMP <=> 2 ADP (R00127, EC 2.7.4.3). Catalysed by adenylate kinase: 100555519, ak8 (100559423), ak2 (100560801), ak1 (100561285), ak7 (100562329), ak5 (100567665), ak4 (100568108); adenylate kinase: ak6 (100558653); adenylate/nucleoside-diphosphate kinase: ak9 (100563321). Alternatively: Nucleoside triphosphate + AMP <=> NDP + ADP (R00333, EC 2.7.4.10). Catalysed by nucleoside-triphosphate--adenylate kinase: ak3 (100567310).
(4) ADP => ATP. ATP + NDP <=> ADP + Nucleoside triphosphate (R00331, EC 2.7.4.6). Catalysed by nucleoside-diphosphate kinase: nme6 (100559364), nme4 (100561722), nme1 (100562210), 100562413, nme7 (100565822), nme3 (100567225); adenylate/nucleoside-diphosphate kinase: ak9.

## Pyrimidine ribonucleotide biosynthesis, UMP => UDP/UTP,CDP/CTP (module M00052, complete in this genome)
(1) UMP <=> UDP. ATP + UMP <=> ADP + UDP (R00158, EC 2.7.4.14). Catalysed by UMP-CMP kinase: cmpk1 (100562095); UMP-CMP kinase 2, mitochondrial: cmpk2 (100565288).
(2) UDP <=> UTP. ATP + UDP <=> ADP + UTP (R00156, EC 2.7.4.6). Catalysed by nucleoside-diphosphate kinase: nme6, nme4, nme1, 100562413, nme7, nme3; adenylate/nucleoside-diphosphate kinase: ak9.
(3) UTP => CTP. ATP + UTP + Ammonia <=> ADP + Orthophosphate + CTP (R00571, EC 6.3.4.2). Catalysed by CTP synthase: ctps1 (100553732), ctps2 (100555789). Alternatively: ATP + UTP + L-Glutamine + H2O <=> ADP + Orthophosphate + CTP + L-Glutamate (R00573, EC 6.3.4.2). Catalysed by CTP synthase: ctps1, ctps2.
(4) CTP <=> CDP. ATP + CDP <=> ADP + CTP (R00570, EC 2.7.4.6). Catalysed by nucleoside-diphosphate kinase: nme6, nme4, nme1, 100562413, nme7, nme3; adenylate/nucleoside-diphosphate kinase: ak9.

## C1-unit interconversion, eukaryotes (module M00141, complete in this genome)
(1) Tetrahydrofolate => 5,10-Methylenetetrahydrofolate. 5,10-Methylenetetrahydrofolate + Glycine + H2O <=> Tetrahydrofolate + L-Serine (R00945, EC 2.1.2.1). Catalysed by glycine hydroxymethyltransferase: shmt1 (100551834), shmt2 (100552080).
(2) 5,10-Methylenetetrahydrofolate <=> 5,10-Methenyltetrahydrofolate. 5,10-Methylenetetrahydrofolate + NADP+ <=> 5,10-Methenyltetrahydrofolate + NADPH (R01220, EC 1.5.1.5). Catalysed by methylenetetrahydrofolate dehydrogenase (NADP+) / methenyltetrahydrofolate cyclohydrolase / formyltetrahydrofolate synthetase: mthfd1 (100553949). Alternatively: 5,10-Methylenetetrahydrofolate + NAD+ <=> 5,10-Methenyltetrahydrofolate + NADH (R01218, EC 1.5.1.15). Catalysed by methylenetetrahydrofolate dehydrogenase(NAD+) / 5,10-methenyltetrahydrofolate cyclohydrolase: mthfd2l (100553649), mthfd2 (100566586).
(3) 5,10-Methenyltetrahydrofolate <=> 10-Formyltetrahydrofolate. 5,10-Methenyltetrahydrofolate + H2O <=> 10-Formyltetrahydrofolate + H+ (R01655, EC 3.5.4.9). Catalysed by methylenetetrahydrofolate dehydrogenase (NADP+) / methenyltetrahydrofolate cyclohydrolase / formyltetrahydrofolate synthetase: mthfd1; methylenetetrahydrofolate dehydrogenase(NAD+) / 5,10-methenyltetrahydrofolate cyclohydrolase: mthfd2l, mthfd2.
(4) 10-Formyltetrahydrofolate => Tetrahydrofolate. Tetrahydrofolate + Formate + ATP <=> ADP + Orthophosphate + 10-Formyltetrahydrofolate (R00943, EC 6.3.4.3). Catalysed by methylenetetrahydrofolate dehydrogenase (NADP+) / methenyltetrahydrofolate cyclohydrolase / formyltetrahydrofolate synthetase: mthfd1; monofunctional C1-tetrahydrofolate synthase, mitochondrial: mthfd1l (100551820).

## Lipoic acid biosynthesis, animals and bacteria, octanoyl-ACP => dihydrolipoyl-H => dihydrolipoyl-E2 (module M00883, complete in this genome)
(1) Octanoyl-[acp] => [Glycine cleavage system H]-N6-octanoyl-L-lysine. Octanoyl-[acp] + Glycine cleavage system H <=> [Glycine cleavage system H]-N6-octanoyl-L-lysine + Acyl-carrier protein (R12428, EC 2.3.1.181). Catalysed by lipoyl(octanoyl) transferase 2: lipt2 (103280724).
(2) [Glycine cleavage system H]-N6-octanoyl-L-lysine => Dihydrolipoylprotein. [Glycine cleavage system H]-N6-octanoyl-L-lysine + [Fe-S] cluster scaffold protein carrying a [4Fe-4S]2+ cluster + 2 S-Adenosyl-L-methionine + 2 Reduced [2Fe-2S] ferredoxin + 8 H+ <=> Dihydrolipoylprotein + [Fe-S] cluster scaffold protein + 2 Hydrogen sulfide + 4 Fe2+ + 2 L-Methionine + 2 5'-Deoxyadenosine + 2 Oxidized [2Fe-2S] ferredoxin (R12424, EC 2.8.1.8). Catalysed by lipoyl synthase: lias (100557694).
(3) Dihydrolipoylprotein => Enzyme N6-(dihydrolipoyl)lysine. Dihydrolipoylprotein + Lipoyl-carrier protein E2 <=> Glycine cleavage system H + Enzyme N6-(dihydrolipoyl)lysine (R12432, EC 2.3.1.204). Catalysed by lipoyltransferase 1: lipt1 (100567490).

## Glutathione biosynthesis, glutamate => glutathione (module M00118, complete in this genome)
(1) L-Glutamate => gamma-L-Glutamyl-L-cysteine. ATP + L-Glutamate + L-Cysteine <=> ADP + Orthophosphate + gamma-L-Glutamyl-L-cysteine (R00894, EC 6.3.2.2). Catalysed by glutamate---cysteine ligase catalytic subunit: gclc (100554798); glutamate---cysteine ligase regulatory subunit: gclm (100565105).
(2) gamma-L-Glutamyl-L-cysteine => Glutathione. ATP + gamma-L-Glutamyl-L-cysteine + Glycine <=> ADP + Orthophosphate + Glutathione (R00497, EC 6.3.2.3). Catalysed by glutathione synthase: gss (100560845).

## Ubiquinone biosynthesis, eukaryotes, 4-hydroxybenzoate + polyprenyl-PP => ubiquinone (module M00128, partly present)
(1) 4-Hydroxybenzoate + all-trans-Polyprenyl diphosphate => 4-Hydroxy-3-polyprenylbenzoate. all-trans-Polyprenyl diphosphate + 4-Hydroxybenzoate <=> 4-Hydroxy-3-polyprenylbenzoate + Diphosphate (R05000, EC 2.5.1.39). Catalysed by 4-hydroxybenzoate polyprenyltransferase: coq2 (100565178).
(2) 4-Hydroxy-3-polyprenylbenzoate => 3,4-Dihydroxy-5-polyprenylbenzoate. 4-Hydroxy-3-polyprenylbenzoate + 2 Reduced [2Fe-2S] ferredoxin + Oxygen + 2 H+ <=> 3,4-Dihydroxy-5-polyprenylbenzoate + 2 Oxidized [2Fe-2S] ferredoxin + H2O (R08770, EC 1.14.15.45). Catalysed by 4-hydroxy-3-polyprenylbenzoate 5-hydroxylase / 2-methoxy-6-polyprenylphenol 4-hydroxylase: coq6 (100555835).
(3) 3,4-Dihydroxy-5-polyprenylbenzoate => 3-Methoxy-4-hydroxy-5-polyprenylbenzoate. 3,4-Dihydroxy-5-polyprenylbenzoate + S-Adenosyl-L-methionine <=> 3-Methoxy-4-hydroxy-5-polyprenylbenzoate + S-Adenosyl-L-homocysteine (R08771, EC 2.1.1.114). Catalysed by polyprenyldihydroxybenzoate methyltransferase / 3-demethylubiquinol 3-O-methyltransferase: coq3 (100552641).
(4) 3-Methoxy-4-hydroxy-5-polyprenylbenzoate => 2-Polyprenyl-6-methoxyphenol. 3-Methoxy-4-hydroxy-5-polyprenylbenzoate <=> 2-Polyprenyl-6-methoxyphenol + CO2 (R08772, EC 4.1.1.130). Catalysed by 4-hydroxy-3-methoxy-5-polyprenylbenzoate decarboxylase: coq4 (103281383).
(5) 2-Polyprenyl-6-methoxyphenol => 2-Methoxy-6-all-trans-polyprenyl-1,4-benzoquinol. 2-Polyprenyl-6-methoxyphenol + 2 Reduced [2Fe-2S] ferredoxin + Oxygen + 2 H+ <=> 2-Methoxy-6-all-trans-polyprenyl-1,4-benzoquinol + 2 Oxidized [2Fe-2S] ferredoxin + H2O (R13426, EC 1.14.15.46). Catalysed by 4-hydroxy-3-polyprenylbenzoate 5-hydroxylase / 2-methoxy-6-polyprenylphenol 4-hydroxylase: coq6.
(6) 2-Methoxy-6-all-trans-polyprenyl-1,4-benzoquinol => 5-Methoxy-2-methyl-3-(all-trans-polyprenyl)benzene-1,4-diol. S-Adenosyl-L-methionine + 2-Methoxy-6-all-trans-polyprenyl-1,4-benzoquinol <=> S-Adenosyl-L-homocysteine + 5-Methoxy-2-methyl-3-(all-trans-polyprenyl)benzene-1,4-diol (R09737, EC 2.1.1.201). Catalysed by 2-methoxy-6-polyprenyl-1,4-benzoquinol methylase: coq5 (100556923).
(7) 5-Methoxy-2-methyl-3-(all-trans-polyprenyl)benzene-1,4-diol => 2-Polyprenyl-3-methyl-6-methoxy-1,4-benzoquinone. Reaction R13456. No gene is listed for this step.
(8) 2-Polyprenyl-3-methyl-6-methoxy-1,4-benzoquinone => 2-Polyprenyl-3-methyl-5-hydroxy-6-methoxy-1,4-benzoquinone. Reaction R13408. No gene is listed for this step.
(9) 2-Polyprenyl-3-methyl-5-hydroxy-6-methoxy-1,4-benzoquinone => Ubiquinone. 2-Polyprenyl-3-methyl-5-hydroxy-6-methoxy-1,4-benzoquinone + S-Adenosyl-L-methionine <=> Ubiquinone + S-Adenosyl-L-homocysteine (R08781, EC 2.1.1.64). Catalysed by polyprenyldihydroxybenzoate methyltransferase / 3-demethylubiquinol 3-O-methyltransferase: coq3.

## Ascorbate biosynthesis, animals, glucose-1P => ascorbate (module M00129, partly present)
(1) D-Glucose 1-phosphate => UDP-glucose. UTP + D-Glucose 1-phosphate <=> Diphosphate + UDP-glucose (R00289, EC 2.7.7.9). Catalysed by UTP--glucose-1-phosphate uridylyltransferase: ugp2 (100553424).
(2) UDP-glucose => UDP-glucuronate. UDP-glucose + H2O + 2 NAD+ <=> UDP-glucuronate + 2 NADH + 2 H+ (R00286, EC 1.1.1.22). Catalysed by UDPglucose 6-dehydrogenase: ugdh (100557893).
(3) UDP-glucuronate => beta-D-Glucuronoside. UDP-glucuronate + ROH <=> UDP + beta-D-Glucuronoside (R01383, EC 2.4.1.17). Catalysed by glucuronosyltransferase: 100552049, 100560189, 100566109, 100566309.
(4) beta-D-Glucuronoside => D-Glucuronate. Reaction R01478. No gene is listed for this step.
(5) D-Glucuronate => L-Gulonate. L-Gulonate + NADP+ <=> D-Glucuronate + NADPH + H+ (R01481, EC 1.1.1.2). Catalysed by alcohol dehydrogenase (NADP+): akr1a1 (100553683).
(6) L-Gulonate => L-Gulono-1,4-lactone. L-Gulono-1,4-lactone + H2O <=> L-Gulonate (R02933, EC 3.1.1.17). Catalysed by gluconolactonase: 100551599, rgn (100568168).
(7) L-Gulono-1,4-lactone => Ascorbate. L-Gulono-1,4-lactone + Oxygen <=> L-xylo-Hexulonolactone + Hydrogen peroxide (R03184, EC 1.1.3.8). Catalysed by L-gulonolactone oxidase: 100564818. Then: Ascorbate <=> L-xylo-Hexulonolactone (R00647). Non-enzymatic. Alternatively: L-Gulono-1,4-lactone + Oxygen <=> Ascorbate + Hydrogen peroxide (R10053, EC 1.1.3.8). Catalysed by L-gulonolactone oxidase: 100564818.

## Heme biosynthesis, bacteria, glutamyl-tRNA => coproporphyrin III => heme (module M00926, partly present)
(1) L-Glutamyl-tRNA(Glu) => (S)-4-Amino-5-oxopentanoate. Reaction R04109. No gene is listed for this step.
(2) (S)-4-Amino-5-oxopentanoate => 5-Aminolevulinate. Reaction R02272. No gene is listed for this step.
(3) 5-Aminolevulinate => Porphobilinogen. Reaction R00036 (alad), as in step 2 of module M00868.
(4) Porphobilinogen => Hydroxymethylbilane. Reaction R00084 (hmbs), as in step 3 of module M00868.
(5) Hydroxymethylbilane => Uroporphyrinogen III. Reaction R03165 (uros), as in step 4 of module M00868.
(6) Uroporphyrinogen III => Coproporphyrinogen III. Reaction R03197 (urod), as in step 5 of module M00868.
(7) Coproporphyrinogen III => Coproporphyrin III. Coproporphyrinogen III + 3 Oxygen <=> Coproporphyrin III + 3 Hydrogen peroxide (R04178, EC 1.3.3.15). Catalysed by protoporphyrinogen/coproporphyrinogen III oxidase: ppox.
(8) Coproporphyrin III => Fe-coproporphyrin III. Fe-coproporphyrin III + 2 H+ <=> Coproporphyrin III + Fe2+ (R11329, EC 4.99.1.9). Catalysed by protoporphyrin/coproporphyrin ferrochelatase: fech.
(9) Fe-coproporphyrin III => Heme. Reaction R11522. No gene is listed for this step.

## NAD biosynthesis, aspartate => quinolinate => NAD (module M00115, partly present)
(1) L-Aspartate => Iminoaspartate. L-Aspartate + NAD+ <=> Iminoaspartate + NADH + H+ (R07410, EC 1.4.1.21). Catalysed by aspartate dehydrogenase: aspdh (100563350). Alternatively: L-Aspartate + NADP+ <=> Iminoaspartate + NADPH + H+ (R07407, EC 1.4.1.21). Catalysed by aspartate dehydrogenase: aspdh.
(2) Iminoaspartate => Quinolinate. Reaction R04292. No gene is listed for this step.
(3) Quinolinate => Nicotinate D-ribonucleotide. Reaction R03348 (qprt), as in step 7 of module M00912.
(4) Nicotinate D-ribonucleotide => Deamino-NAD+. Reaction R03005 (nmnat2, nmnat3), as in step 8 of module M00912.
(5) Deamino-NAD+ => NAD+. Reaction R00257 (nadsyn1), as in step 9 of module M00912.

## Lipoic acid biosynthesis, plants and bacteria, octanoyl-ACP => dihydrolipoyl-E2/H (module M00881, partly present)
(1) Octanoyl-[acp] => [Lipoyl-carrier protein E2]-N6-octanoyl-L-lysine. Octanoyl-[acp] + Lipoyl-carrier protein E2 <=> [Lipoyl-carrier protein E2]-N6-octanoyl-L-lysine + Acyl-carrier protein (R12427, EC 2.3.1.181). Catalysed by lipoyltransferase 1: lipt1.
(2) [Lipoyl-carrier protein E2]-N6-octanoyl-L-lysine => Enzyme N6-(dihydrolipoyl)lysine. [Lipoyl-carrier protein E2]-N6-octanoyl-L-lysine + [Fe-S] cluster scaffold protein carrying a [4Fe-4S]2+ cluster + 2 S-Adenosyl-L-methionine + 2 Reduced [2Fe-2S] ferredoxin + 8 H+ <=> Enzyme N6-(dihydrolipoyl)lysine + [Fe-S] cluster scaffold protein + 2 Hydrogen sulfide + 4 Fe2+ + 2 L-Methionine + 2 5'-Deoxyadenosine + 2 Oxidized [2Fe-2S] ferredoxin (R12423, EC 2.8.1.8). Catalysed by lipoyl synthase: lias.
(3) From the substrate of step 1: Octanoyl-[acp] => [Glycine cleavage system H]-N6-octanoyl-L-lysine. Reaction R12428 (lipt2), as in step 1 of module M00883.
(4) [Glycine cleavage system H]-N6-octanoyl-L-lysine => Dihydrolipoylprotein. Reaction R12424 (lias), as in step 2 of module M00883.

## Molybdenum cofactor biosynthesis, GTP => molybdenum cofactor (module M00880, partly present)
(1) GTP => (8S)-3',8-Cyclo-7,8-dihydroguanosine 5'-triphosphate. GTP + S-Adenosyl-L-methionine + Reduced acceptor <=> (8S)-3',8-Cyclo-7,8-dihydroguanosine 5'-triphosphate + 5'-Deoxyadenosine + L-Methionine + Acceptor (R09394, EC 4.1.99.22). Catalysed by GTP 3',8-cyclase / cyclic pyranopterin monophosphate synthase: mocs1 (100565095).
(2) (8S)-3',8-Cyclo-7,8-dihydroguanosine 5'-triphosphate => Precursor Z. (8S)-3',8-Cyclo-7,8-dihydroguanosine 5'-triphosphate + H2O <=> Precursor Z + Diphosphate (R11372, EC 4.6.1.17). Catalysed by GTP 3',8-cyclase / cyclic pyranopterin monophosphate synthase: mocs1.
(3) Precursor Z => Molybdopterin. Reaction R09395. No gene is listed for this step.
(4) Molybdopterin => Adenylated molybdopterin. ATP + Molybdopterin <=> Diphosphate + Adenylated molybdopterin (R09726, EC 2.7.7.75). Catalysed by gephyrin: gphn (100555683).
(5) Adenylated molybdopterin => Molybdoenzyme molybdenum cofactor. Adenylated molybdopterin + Molybdate <=> Molybdoenzyme molybdenum cofactor + AMP + H2O (R09735, EC 2.10.1.1). Catalysed by gephyrin: gphn.

## Further reactions
* L-Glutamate => L-Glutamyl-tRNA(Glu). tRNA(Glu) + L-Glutamate + ATP <=> L-Glutamyl-tRNA(Glu) + Diphosphate + AMP (R05578, EC 6.1.1.17). Catalysed by glutamyl-tRNA synthetase: ears2 (100554264); bifunctional glutamyl/prolyl-tRNA synthetase: eprs1 (100551657).
* Malonyl-[acp] methyl ester => 3-Ketoglutaryl-[acp] methyl ester. Malonyl-[acp] methyl ester + Malonyl-[acyl-carrier protein] <=> 3-Ketoglutaryl-[acp] methyl ester + CO2 + Acyl-carrier protein (R10115, EC 2.3.1.179). Catalysed by 3-oxoacyl-[acyl-carrier-protein] synthase II: oxsm (100563297).
* Glutaryl-[acp] methyl ester => 3-Ketopimeloyl-[acp] methyl ester. Glutaryl-[acp] methyl ester + Malonyl-[acyl-carrier protein] <=> 3-Ketopimeloyl-[acp] methyl ester + CO2 + Acyl-carrier protein (R10119, EC 2.3.1.179). Catalysed by 3-oxoacyl-[acyl-carrier-protein] synthase II: oxsm.
* Riboflavin => FMN. ATP + Riboflavin <=> ADP + FMN (R00549, EC 2.7.1.26). Catalysed by riboflavin kinase: rfk (100561022).
* FMN => FAD. ATP + FMN <=> Diphosphate + FAD (R00161, EC 2.7.7.2). Catalysed by FAD synthetase: flad1 (100552039).
* D-Fructose 6-phosphate => D-Mannose 6-phosphate. D-Mannose 6-phosphate <=> D-Fructose 6-phosphate (R00772, EC 5.3.1.8). Catalysed by mannose-6-phosphate isomerase: mpi (100553935).
* D-Mannose 6-phosphate <=> D-Mannose 1-phosphate (R01818, EC 5.4.2.8). Catalysed by phosphomannomutase: pmm1 (100557563), pmm2 (100564602).
* D-Mannose 1-phosphate => GDP-mannose. GTP + D-Mannose 1-phosphate <=> Diphosphate + GDP-mannose (R00885, EC 2.7.7.13). Catalysed by mannose-1-phosphate guanylyltransferase: gmppa (100560421), 100561929, gmppb (100566017).
* Dihydropteroate => Dihydrofolate. ATP + Dihydropteroate + L-Glutamate <=> ADP + Orthophosphate + Dihydrofolate (R02237, EC 6.3.2.17). Catalysed by folylpolyglutamate synthase: fpgs (100552760).
* Dihydrofolate <=> Tetrahydrofolate. Tetrahydrofolate + NAD+ <=> Dihydrofolate + NADH + H+ (R00936, EC 1.5.1.3). Catalysed by dihydrofolate reductase: dhfr (100559043).
* Dihydrofolate <=> Tetrahydrofolate. Tetrahydrofolate + NADP+ <=> Dihydrofolate + NADPH + H+ (R00939, EC 1.5.1.3). Catalysed by dihydrofolate reductase: dhfr.
* 2-Oxo-3-hydroxy-4-phosphobutanoate <=> O-Phospho-4-hydroxy-L-threonine. O-Phospho-4-hydroxy-L-threonine + 2-Oxoglutarate <=> 2-Oxo-3-hydroxy-4-phosphobutanoate + L-Glutamate (R05085, EC 2.6.1.52). Catalysed by phosphoserine aminotransferase: psat1 (100565357).
* Pyridoxine phosphate => Pyridoxal phosphate. Pyridoxine phosphate + Oxygen <=> Hydrogen peroxide + Pyridoxal phosphate (R00278, EC 1.4.3.5). Catalysed by pyridoxamine 5'-phosphate oxidase: pnpo (100551742).
* (R)-4'-Phosphopantothenoyl-L-cysteine => Pantetheine 4'-phosphate. (R)-4'-Phosphopantothenoyl-L-cysteine <=> Pantetheine 4'-phosphate + CO2 (R03269, EC 4.1.1.36). Catalysed by phosphopantothenoylcysteine decarboxylase: ppcdc (100554709).
* Pantetheine 4'-phosphate => Dephospho-CoA. ATP + Pantetheine 4'-phosphate <=> Diphosphate + Dephospho-CoA (R03035, EC 2.7.7.3). Catalysed by phosphopantetheine adenylyltransferase / dephospho-CoA kinase: coasy (100567142).
* Thiamin monophosphate => Thiamine. Thiamin monophosphate + H2O <=> Thiamine + Orthophosphate (R02135, EC 3.1.3.1). Catalysed by alkaline phosphatase: alpi (100566185), 100566385, alpl (100566716).
* Thiamine => Thiamin diphosphate. ATP + Thiamine <=> AMP + Thiamin diphosphate (R00619, EC 2.7.6.2). Catalysed by thiamine pyrophosphokinase: tpk1 (100562626).
* (S)-Dihydroorotate => Orotate. (S)-Dihydroorotate + Quinone <=> Orotate + Hydroquinone (R01868, EC 1.3.5.2). Catalysed by dihydroorotate dehydrogenase: dhodh (100562179).
* Orotate + 5-Phospho-alpha-D-ribose 1-diphosphate => Orotidine 5'-phosphate. Orotidine 5'-phosphate + Diphosphate <=> Orotate + 5-Phospho-alpha-D-ribose 1-diphosphate (R01870, EC 2.4.2.10). Catalysed by uridine monophosphate synthetase: umps (100556619), umps (100557538).
* Orotidine 5'-phosphate => UMP. Orotidine 5'-phosphate <=> UMP + CO2 (R00965, EC 4.1.1.23). Catalysed by uridine monophosphate synthetase: umps.
* L-Valine <=> 3-Methyl-2-oxobutanoic acid. L-Valine + 2-Oxoglutarate <=> 3-Methyl-2-oxobutanoic acid + L-Glutamate (R01214, EC 2.6.1.42). Catalysed by branched-chain amino acid aminotransferase: bcat1 (100553843), bcat2 (100564078).
* Pantothenate => D-4'-Phosphopantothenate. ATP + Pantothenate <=> ADP + D-4'-Phosphopantothenate (R03018, EC 2.7.1.33). Catalysed by type II pantothenate kinase: pank3 (100564310), pank1 (100566757), pank4 (103282996).
* Dephospho-CoA => CoA. ATP + Dephospho-CoA <=> ADP + CoA (R00130, EC 2.7.1.24). Catalysed by phosphopantetheine adenylyltransferase / dephospho-CoA kinase: coasy.
* 3-Aminopropanal => beta-Alanine. 3-Aminopropanal + NAD+ + H2O <=> beta-Alanine + NADH + H+ (R00904, EC 1.2.1.3). Catalysed by aldehyde dehydrogenase (NAD+): aldh2 (100558165), aldh16a1 (100562701), 100562914.
* 7,8-Dihydroneopterin 3'-triphosphate => 7,8-Dihydroneopterin. 7,8-Dihydroneopterin 3'-triphosphate + 3 H2O <=> 7,8-Dihydroneopterin + 3 Orthophosphate (R04620, EC 3.1.3.1). Catalysed by alkaline phosphatase: alpi, 100566385, alpl.
* Phylloquinol => Vitamin K1 epoxide. Gla protein + Vitamin K1 epoxide + H2O <=> Gla protein precursor + Phylloquinol + CO2 + Oxygen (R05144, EC 4.1.1.90). Catalysed by vitamin K-dependent gamma-carboxylase: ggcx (100555036).
* Vitamin K1 epoxide => Phylloquinone. Phylloquinone + Oxidized dithiothreitol + H2O <=> Vitamin K1 epoxide + Dithiothreitol (R03511, EC 1.17.4.4). Catalysed by vitamin-K-epoxide reductase (warfarin-sensitive): vkorc1 (100555617).
* Phylloquinone => Phylloquinol. Phylloquinone + NADH + H+ <=> Phylloquinol + NAD+ (R03816, EC 1.6.5.2). Catalysed by NAD(P)H dehydrogenase (quinone): nqo1 (100561335).
* Heme => Heme O. Heme + H2O + trans,trans-Farnesyl diphosphate <=> Heme O + Diphosphate (R07411, EC 2.5.1.141). Catalysed by heme o synthase: 100555255.
* Heme O => Heme A. Heme O + H2O + 2 Acceptor <=> Heme A + 2 Reduced acceptor (R07412, EC 1.17.99.9). Catalysed by heme a synthase: cox15 (100563985).
* GTP => 7,8-Dihydroneopterin 3'-triphosphate. GTP + H2O <=> 7,8-Dihydroneopterin 3'-triphosphate + Formate (R00424, EC 3.5.4.16). Catalysed by GTP cyclohydrolase IA: gch1 (100560114).
* 7,8-Dihydroneopterin 3'-triphosphate => 6-Pyruvoyltetrahydropterin. 7,8-Dihydroneopterin 3'-triphosphate <=> 6-Pyruvoyltetrahydropterin + Triphosphate (R04286, EC 4.2.3.12). Catalysed by 6-pyruvoyltetrahydropterin/6-carboxytetrahydropterin synthase: 100567950, pts (107983749).
* 6-Pyruvoyltetrahydropterin => Tetrahydrobiopterin. Tetrahydrobiopterin + 2 NADP+ <=> 6-Pyruvoyltetrahydropterin + 2 NADPH + 2 H+ (R08208, EC 1.1.1.153). Catalysed by sepiapterin reductase: spr (100565932).
* Menaquinol => 2,3-Epoxymenaquinone. 2,3-Epoxymenaquinone + Gla protein + H2O <=> Menaquinol + Gla protein precursor + CO2 + Oxygen (R09991, EC 4.1.1.90). Catalysed by vitamin K-dependent gamma-carboxylase: ggcx.
* 2,3-Epoxymenaquinone => Menaquinone. 2,3-Epoxymenaquinone + Dithiothreitol <=> Menaquinone + Oxidized dithiothreitol + H2O (R09992, EC 1.17.4.4). Catalysed by vitamin-K-epoxide reductase (warfarin-sensitive): vkorc1.
* Menaquinone => Menaquinol. Menaquinone + H+ + NADH <=> Menaquinol + NAD+ (R02964, EC 1.6.5.2). Catalysed by NAD(P)H dehydrogenase (quinone): nqo1.
* NAD+ => NADP+. ATP + NAD+ <=> ADP + NADP+ (R00104, EC 2.7.1.23). Catalysed by NAD+ kinase: nadk (100562986), nadk2 (100564011).
* Dihydrofolate <=> Folate. Dihydrofolate + NAD+ <=> Folate + NADH + H+ (R02235, EC 1.5.1.3). Catalysed by dihydrofolate reductase: dhfr.
* Folate => Tetrahydrofolate. Tetrahydrofolate + 2 NAD+ <=> Folate + 2 NADH + 2 H+ (R00937, EC 1.5.1.3). Catalysed by dihydrofolate reductase: dhfr.
* Tetrahydrofolate <=> THF-L-glutamate. ATP + Tetrahydrofolate + L-Glutamate <=> ADP + Orthophosphate + THF-L-glutamate (R00942, EC 6.3.2.17). Catalysed by folylpolyglutamate synthase: fpgs.
* Folate => Tetrahydrofolate. Tetrahydrofolate + 2 NADP+ <=> Folate + 2 NADPH + 2 H+ (R00940, EC 1.5.1.3). Catalysed by dihydrofolate reductase: dhfr.
* Dihydrofolate <=> Folate. Dihydrofolate + NADP+ <=> Folate + NADPH + H+ (R02236, EC 1.5.1.3). Catalysed by dihydrofolate reductase: dhfr.
* Enzyme N6-(dihydrolipoyl)lysine <=> Enzyme N6-(lipoyl)lysine. Enzyme N6-(dihydrolipoyl)lysine + NAD+ <=> Enzyme N6-(lipoyl)lysine + NADH + H+ (R07618, EC 1.8.1.4). Catalysed by dihydrolipoyl dehydrogenase: dld (100561889).
* beta-Carotene => Retinal. beta-Carotene + Oxygen <=> 2 Retinal (R00032, EC 1.13.11.63). Catalysed by beta-carotene 15,15'-dioxygenase: bco1 (100563614).
* Pyridoxal <=> Pyridoxal phosphate. Pyridoxal phosphate + H2O <=> Pyridoxal + Orthophosphate (R00173, EC 3.1.3.74). Catalysed by pyridoxal phosphatase: pdxp (100562224); pyridoxal phosphate phosphatase PHOSPHO2: phospho2 (100559885).
* Pyridoxal <=> Pyridoxal phosphate. ATP + Pyridoxal <=> ADP + Pyridoxal phosphate (R00174, EC 2.7.1.35). Catalysed by pyridoxine kinase: pdxk (100565761).
* L-Methionine => S-Adenosyl-L-methionine. Orthophosphate + Diphosphate + S-Adenosyl-L-methionine <=> ATP + L-Methionine + H2O (R00177, EC 2.5.1.6). Catalysed by S-adenosylmethionine synthetase: mat2b (100555901), mat1a (100559997), mat2a (100567879).
* Nicotinate => Nicotinate D-ribonucleotide. Nicotinate D-ribonucleotide + Diphosphate + ADP + Orthophosphate <=> Nicotinate + 5-Phospho-alpha-D-ribose 1-diphosphate + ATP + H2O + H+ (R01724, EC 6.3.4.21). Catalysed by nicotinate phosphoribosyltransferase: naprt (100566829).
* Pyridoxine <=> Pyridoxine phosphate. ATP + Pyridoxine <=> ADP + Pyridoxine phosphate (R01909, EC 2.7.1.35). Catalysed by pyridoxine kinase: pdxk.
* Pyridoxine <=> Pyridoxine phosphate. Pyridoxine + Orthophosphate <=> Pyridoxine phosphate + H2O (R01911, EC 3.1.3.74). Catalysed by pyridoxal phosphatase: pdxp; pyridoxal phosphate phosphatase PHOSPHO2: phospho2.
* Retinol <=> Retinal. Retinol + NAD+ <=> Retinal + NADH + H+ (R02124, EC 1.1.1.105). Catalysed by 17beta-estradiol 17-dehydrogenase / all-trans-retinol dehydrogenase (NAD+) / 3alpha(17beta)-hydroxysteroid dehydrogenase (NAD+): hsd17b6 (100564174); all-trans-retinol dehydrogenase (NAD+): 100555957, 100556351, 100556742, sdr16c5 (100556847), 100557132, 100557327, 100557526, 103281170.
* 3-(4-Hydroxyphenyl)pyruvate => Homogentisate. 3-(4-Hydroxyphenyl)pyruvate + Oxygen <=> Homogentisate + CO2 (R02521, EC 1.13.11.27). Catalysed by 4-hydroxyphenylpyruvate dioxygenase: hpd (100557716).
* L-Cysteine => [Enzyme]-S-sulfanylcysteine. [Enzyme]-cysteine + L-Cysteine <=> [Enzyme]-S-sulfanylcysteine + L-Alanine (R07460, EC 2.8.1.7). Catalysed by cysteine desulfurase: nfs1 (100558868).
* Retinol <=> Retinal. Retinol + NADP+ <=> Retinal + NADPH + H+ (R08379, EC 1.1.1.300). Catalysed by short-chain dehydrogenase/reductase 3: dhrs3 (100557137); retinol dehydrogenase 12: 100556987, 100557184, 100557378, 100557577.
* 7,8-Dihydrobiopterin => Tetrahydrobiopterin. Tetrahydrobiopterin + NADP+ <=> 7,8-Dihydrobiopterin + NADPH + H+ (R11765, EC 1.5.1.3). Catalysed by dihydrofolate reductase: dhfr.
* THF-polyglutamate <=> THF-polyglutamate. ATP + THF-polyglutamate(n) + L-Glutamate <=> ADP + Orthophosphate + THF-polyglutamate(n+1) (R04241, EC 6.3.2.17). Catalysed by folylpolyglutamate synthase: fpgs.
* THF-polyglutamate => Tetrahydrofolate. THF-polyglutamate + (n-1) H2O <=> Tetrahydrofolate + (n-1) L-Glutamate (R04242, EC 3.4.19.9). Catalysed by gamma-glutamyl hydrolase: ggh (100563793).

## Modules complete in this genome
* Adenine ribonucleotide biosynthesis, IMP => ADP,ATP (M00049)
* Pyrimidine ribonucleotide biosynthesis, UMP => UDP/UTP,CDP/CTP (M00052)
* C1-unit interconversion, eukaryotes (M00141)
* Glutathione biosynthesis, glutamate => glutathione (M00118)
* Heme biosynthesis, animals and fungi, glycine => heme (M00868)
* Tetrahydrobiopterin biosynthesis, GTP => BH4 (M00842)
* Lipoic acid biosynthesis, eukaryotes, octanoyl-ACP => dihydrolipoyl-H (M00882)
* Lipoic acid biosynthesis, animals and bacteria, octanoyl-ACP => dihydrolipoyl-H => dihydrolipoyl-E2 (M00883)
* NAD biosynthesis, tryptophan => quinolinate => NAD (M00912)
